Coproplasma_stercoravium_corn_gapFilled_adapted (ParkinsonLab/Chicken_microbiome): octane oxidation
Organism: an organism or community that the file does not name
25 reactions and 1 gene.

reaction | equation | compartment | EC | gene rule | PMID
rxn00196_c0: 2,5-dioxopentanoate:NADP+ 5-oxidoreductase | H2O + NADP + 2,5-Dioxopentanoate <=> 2 H+ + NADPH + 2-Oxoglutarate | cytosol | 1.2.1.3, 1.1.1.70 | k141_1588_1166_2461 | -
rxn00506_c0: Acetaldehyde:NAD+ oxidoreductase | H2O + NAD + Acetaldehyde => 2 H+ + NADH + Acetate | cytosol | 1.2.1.3, 1.1.1.70 | k141_1588_1166_2461 | -
rxn00653_c0: 3-aminopropanal:NAD+ oxidoreductase | 2 H+ + NADH + beta-Alanine <=> H2O + NAD + 3-Aminopropanal | cytosol | 1.2.1.3, 1.1.1.70 | k141_1588_1166_2461 | -
rxn01286_c0: D-Glyceraldehyde:NAD+ oxidoreductase | H2O + NAD + D-Glyceraldehyde => 2 H+ + NADH + Glycerate | cytosol | 1.2.1.3, 1.1.1.70 | k141_1588_1166_2461 | -
rxn01459_c0: 4-Aminobutyraldehyde:NAD+ oxidoreductase | H2O + NADP + 4-Aminobutanal => 2 H+ + NADPH + GABA | cytosol | 1.2.1.3, 1.1.1.70 | k141_1588_1166_2461 | -
rxn01851_c0: 4-aminobutanal:NAD+ 1-oxidoreductase | H2O + NAD + 4-Aminobutanal => 2 H+ + NADH + GABA | cytosol | 1.2.1.3, 1.1.1.70 | k141_1588_1166_2461 | -
rxn01937_c0: Indole-3-acetaldehyde:NAD+ oxidoreductase | H2O + NAD + Indoleacetaldehyde <=> 2 H+ + NADH + Indoleacetate | cytosol | 1.2.1.3, 1.1.1.70 | k141_1588_1166_2461 | -
rxn02106_c0: 2-Propyn-1-al:NAD+ oxidoreductase | H2O + NAD + 2-Propyn-1-al <=> 2 H+ + NADH + Propynoate | cytosol | 1.2.1.3, 1.1.1.70 | k141_1588_1166_2461 | -
rxn02122_c0: D-Glucuronolactone:NAD+ oxidoreductase | 2 H2O + NAD + Glucurone => 3 H+ + NADH + D-Glucarate | cytosol | 1.2.1.3, 1.1.1.70 | k141_1588_1166_2461 | -
rxn02350_c0: 4-Trimethylammoniobutanal:NAD+ 1-oxidoreductase | H2O + NAD + 4-Trimethylammoniobutanal <=> 2 H+ + NADH + gamma-butyrobetaine | cytosol | 1.2.1.3, 1.1.1.70 | k141_1588_1166_2461 | -
rxn02364_c0: 3,4-Dihydroxyphenylacetaldehyde:NAD+ oxidoreductase | H2O + NAD + Protocatechuatealdehyde <=> 2 H+ + NADH + Homoprotocatechuate | cytosol | 1.2.1.3, 1.1.1.70 | k141_1588_1166_2461 | -
rxn02729_c0: (S)-Methylmalonate semialdehyde:NAD+ oxidoreductase | H2O + NAD + 3-Oxo-2-methylpropanoate <=> 2 H+ + NADH + Methylmalonate | cytosol | 1.2.1.3, 1.1.1.70 | k141_1588_1166_2461 | -
rxn02853_c0: Imidazole acetaldehyde:NAD+ oxidoreductase | H2O + NAD + Imidazole acetaldehyde <=> 2 H+ + NADH + 4-Imidazoleacetate | cytosol | 1.2.1.3, 1.1.1.70 | k141_1588_1166_2461 | -
rxn03106_c0: 3alpha,7alpha-Dihydroxy-5beta-cholestan-26-al:NAD+ oxidoreductase | H2O + NAD + 3alpha,7alpha-Dihydroxy-5beta-cholestan-26-al <=> 2 H+ + NADH + 3alpha,7alpha-Dihydroxy-5beta-cholestanate | cytosol | 1.2.1.3, 1.1.1.70 | k141_1588_1166_2461 | -
rxn03335_c0: 3,4-Dihydroxymandelaldehyde:NAD+ oxidoreductase | H2O + NAD + 3,4-Dihydroxymandelaldehyde <=> 2 H+ + NADH + Dihydroxymandelic acid | cytosol | 1.2.1.3, 1.1.1.70 | k141_1588_1166_2461 | -
rxn03343_c0: 3-Methoxy-4-hydroxyphenylglycolaldehyde:NAD+ oxidoreductase | H2O + NAD + 3-Methoxy-4-hydroxyphenylglycolaldehyde <=> 2 H+ + NADH + Vanillylmandelic acid | cytosol | 1.2.1.3, 1.1.1.70 | k141_1588_1166_2461 | -
rxn03354_c0: 5-Hydroxyindoleacetaldehyde:NAD+ oxidoreductase | H2O + NAD + 5-Hydroxyindoleacetaldehyde <=> 2 H+ + NADH + 5-Hydroxyindoleacetate | cytosol | 1.2.1.3, 1.1.1.70 | k141_1588_1166_2461 | -
rxn03423_c0: N4-Acetylaminobutanal:NAD+ oxidoreductase | H2O + NAD + N4-Acetylaminobutanal <=> 2 H+ + NADH + 4-Acetamidobutanoate | cytosol | 1.2.1.3, 1.1.1.70 | k141_1588_1166_2461 | -
rxn03598_c0: Chloroacetaldehyde:NAD+ oxidoreductase | H2O + NAD + 2-Chloroethanal <=> 2 H+ + NADH + Chloroacetic acid | cytosol | 1.2.1.3, 1.1.1.70 | k141_1588_1166_2461 | -
rxn04234_c0: Aldehyde:NAD+ oxidoreductase | H2O + NAD + Perillaldehyde <=> 2 H+ + NADH + Perillic acid | cytosol | 1.2.1.3, 1.1.1.70 | k141_1588_1166_2461 | -
rxn09975_c0: 1-octanal dehydrogenase (NAD+) | H2O + NAD + octanal <=> 2 H+ + NADH + octanoate | cytosol | 1.2.1.3, 1.1.1.70 | k141_1588_1166_2461 | -
rxn19124_c0: fatty aldehyde dehydrogenase | H2O + NAD + 1-Octanal <=> 2 H+ + NADH + octanoate | cytosol | 1.2.1.3, 1.1.1.70 | k141_1588_1166_2461 | -
rxn31363_c0: aldehyde dehydrogenase, putative / antiquitin, putative | H2O + NADP + Acetaldehyde => 2 H+ + NADPH + Acetate | cytosol | 1.2.1.3, 1.1.1.70 | k141_1588_1166_2461 | -
rxn33160_c0: 3-Butyn-1-al:NAD+ oxidoreductase | H2O + NAD + 3-Butyn-1-al <=> 2 H+ + NADH + 3-Butynoate | cytosol | 1.2.1.3, 1.1.1.70 | k141_1588_1166_2461 | -
rxn38862_c0: ALDEHYDE DEHYDROGENASE | H2O + NAD + 2-Oxopropanal => Pyruvate + 2 H+ + NADH | cytosol | 1.2.1.3, 1.1.1.70 | k141_1588_1166_2461 | -